One subsystem of PlantCoreMetabolism v2.0.0 (sshameer/Sorghum), a genome-scale metabolic model of an organism or community that the file does not name: 3 reactions.

reaction | equation | compartment | EC | gene rule | PMID
HOMOCYSMETB12-RXN:5-methyltetrahydrofolate--homocysteine S-methyltransferase | 5-METHYL-THF + HOMO-CYS -> Tetrahydrofolate + L-Methionine | cytoplasm | 2.1.1.13 | - | -
CYSTATHIONINE-BETA-LYASE-RXN:Cystathionine β-lyase | H2O + L-CYSTATHIONINE -> NH3 + HOMO-CYS + Pyruvate | plastid | 4.4.1.8 | - | -
HOMOCYSMETB12-RXN:5-methyltetrahydrofolate--homocysteine S-methyltransferase | 5-METHYL-THF + HOMO-CYS -> L-Methionine + Tetrahydrofolate | plastid | 2.1.1.13 | - | -

Subsystem: methioninebiosynthesisI